Weissella_confusa_MAG_01_testmultiplegenomes (TheMEMOLab/SalmonMicrobialGenomeAtlas_SMGA): Vitamin B2 metabolism
Organism: Weissella confusa
8 reactions and 8 genes.

reaction | equation | compartment | EC | gene rule | PMID
DB4PS: 3,4-Dihydroxy-2-butanone-4-phosphate synthase | D-ribulose 5-phosphate(2-) => 3,4-dihydroxy-2-butanone 4-phosphate + Formate + H+ | cytosol | 4.1.99.12 | Weissella_confusa_MAG_01__testmultiplegenomes.RAST.CDS.1303 or Weissella_confusa_MAG_01__testmultiplegenomes.RAST.CDS.132 or Weissella_confusa_MAG_01__testmultiplegenomes.RAST.CDS.188 | -
RBFSa: riboflavin synthase | 4-(1-D-Ribitylamino)-5-aminouracil + 3,4-dihydroxy-2-butanone 4-phosphate => 6,7-Dimethyl-8-(1-D-ribityl)lumazine + 2 H2O + phosphate | cytosol | 2.5.1.78, 2.5.1.9 | Weissella_confusa_MAG_01__testmultiplegenomes.RAST.CDS.1302 | -
RBFSb: riboflavin synthase | 2 6,7-Dimethyl-8-(1-D-ribityl)lumazine => 4-(1-D-Ribitylamino)-5-aminouracil + Riboflavin | cytosol | 2.5.1.9 | Weissella_confusa_MAG_01__testmultiplegenomes.RAST.CDS.1304 | -
RBFK: Riboflavin Kinase | ATP + Riboflavin => ADP + FMN + H+ | cytosol | 2.7.1.26 | - | -
FMNAT: FMN Adenylyltransferase | ATP + FMN + H+ => FAD + Diphosphate | cytosol | 2.7.7.2 | - | -
FADDP: FAD Diphosphatase | FAD + H2O => AMP + FMN + 2 H+ | cytosol | 3.6.1.18, 3.6.1.9 | - | -
GTPCII: GTP cyclohydrolase II | GTP + 3 H2O => 2,5-Diamino-6-hydroxy-4-(5-phosphoribosylamino)-pyrimidine + Formate + 2 H+ + Diphosphate | cytosol | - | Weissella_confusa_MAG_01__testmultiplegenomes.RAST.CDS.1303 or Weissella_confusa_MAG_01__testmultiplegenomes.RAST.CDS.188 | -
GTPDPK: GTP diphosphokinase | ATP + GTP => AMP + Guanosine 3-diphosphate 5-triphosphate + H+ | cytosol | 2.7.6.5 | (Weissella_confusa_MAG_01__testmultiplegenomes.RAST.CDS.244 or Weissella_confusa_MAG_01__testmultiplegenomes.RAST.CDS.205) or Weissella_confusa_MAG_01__testmultiplegenomes.RAST.CDS.844 | -